Path2Models BMID000000141821: Pentose phosphate pathway
Organism: Salmonella schwarzengrund (strain CVM19633)
31 reactions and 62 genes.
The model assigns no subsystems; reactions are grouped by the KEGG pathway of their KEGG reaction, so a group may be only a fragment of its pathway. Arrows are two-way because the pipeline did not curate directions.

1. D-fructose-1,6-bisphosphate D-glyceraldehyde-3-phosphate-lyase (glycerone-phosphate-forming) (MNXR2184_i), EC 4.1.2.13
   D-fructofuranose 1,6-bisphosphate(4-) <=> D-glyceraldehyde 3-phosphate + glycerone phosphate  (intracellular)
   Genes: SeSA_A3241 or MetaCyc_GH9O_692_MONOMER or MetaCyc_GH9O_880_MONOMER or MetaCyc_GH9O_3619_MONOMER or MetaCyc_GH9O_3816_MONOMER or MetaCyc_GH9O_4688_MONOMER or MetaCyc_GH9O_4971_MONOMER or MetaCyc_GH9O_5042_MONOMER
   KEGG R01068, R01070

2. 2-dehydro-3-deoxy-D-gluconate-6-phosphate D-glyceraldehyde-3-phosphate-lyase (MNXR1488_i), EC 4.1.2.-, 4.1.2.14
   pyruvate + D-glyceraldehyde 3-phosphate <=> 2-dehydro-3-deoxy-6-phosphonato-D-gluconate(3-)  (intracellular)
   Genes: SeSA_A2038 or MetaCyc_GH9O_1283_MONOMER
   KEGG R05605

3. 6-Phospho-D-gluconate hydro-lyase(2-dehydro-3-deoxy-6-phospho-D-gluconate-forming) (MNXR1874_i), EC 4.2.1.12
   H2O + 2-dehydro-3-deoxy-6-phosphonato-D-gluconate(3-) <=> 6-phosphonatooxy-D-gluconate  (intracellular)
   Genes: SeSA_A2039 or MetaCyc_GH9O_1282_MONOMER
   KEGG R02036

4. 6-phospho-D-gluconate:NADP+ 2-oxidoreductase (decarboxylating) (MNXR2793_i), EC 1.1.1.-, 1.1.1.44
   CO(2) + D-ribulose 5-phosphate(2-) + NADPH <=> 6-phosphonatooxy-D-gluconate + NADP(+)  (intracellular)
   Genes: SeSA_A2309 or MetaCyc_GH9O_949_MONOMER
   KEGG R01528

5. 6-Phospho-D-glucono-1,5-lactone lactonohydrolase (MNXR4190_i), EC 3.1.1.31
   H2O + 6-O-phosphono-D-glucono-1,5-lactone <=> H(+) + 6-phosphonatooxy-D-gluconate  (intracellular)
   Genes: SeSA_A0935 or MetaCyc_GH9O_2732_MONOMER
   KEGG R02035

6. ATP:D-Gluconate 6-phosphotransferase (MNXR2794_i), EC 2.7.1.12
   H(+) + 6-phosphonatooxy-D-gluconate + ADP <=> ATP + D-gluconate  (intracellular)
   Genes: SeSA_A3731 or SeSA_A4740 or MetaCyc_GH9O_4387_MONOMER or MetaCyc_GH9O_5632_MONOMER
   KEGG R01737

7. D-gluconate:NADP+ 2-oxidoreductase (MNXR6884_i), EC 1.1.1.215
   H(+) + 2-dehydro-D-gluconate + NADPH <=> D-gluconate + NADP(+)  (intracellular)
   Genes: SeSA_A3841 or MetaCyc_GH9O_4520_MONOMER
   KEGG R01739

8. D-Gluconate:(acceptor) 2-oxidoreductase (MNXR59281_i), EC 1.1.99.3
   H(+) + D-gluconate + FAD <=> H(+) + FADH2 + 2-dehydro-D-gluconate  (intracellular)
   Genes: SeSA_A3841
   KEGG R01741

9. D-Glucono-1,5-lactone lactonohydrolase (MNXR5689_i), EC 3.1.1.17
   H2O + D-glucono-1,5-lactone <=> H(+) + D-gluconate  (intracellular)
   KEGG R01519

10. D-glucose-6-phosphate:NADP+ 1-oxidoreductase (MNXR2456_i), EC 1.1.1.49
   H(+) + 6-O-phosphono-D-glucono-1,5-lactone + NADPH <=> NADP(+) + beta-D-glucose 6-phosphate(2-)  (intracellular)
   Genes: SeSA_A2040 or MetaCyc_GH9O_1280_MONOMER
   KEGG R00835, R02736

11. alpha-D-Glucose 6-phosphate ketol-isomerase (MNXR6501_i), EC 5.1.3.15, 5.3.1.9
   alpha-D-glucose 6-phosphate(2-) <=> beta-D-glucose 6-phosphate(2-)  (intracellular)
   Genes: SeSA_A4412 or SeSA_A1383
   KEGG R02739

12. beta-D-Glucose:NADP+ 1-oxoreductase (MNXR6068_i), EC 1.1.1.119, 1.1.1.47
   H(+) + D-glucono-1,5-lactone + NADPH <=> beta-D-glucose + NADP(+)  (intracellular)
   Genes: MetaCyc_GH9O_207_MONOMER
   KEGG R01521

13. ATP:2-dehydro-3-deoxy-D-gluconate 6-phosphotransferase (MNXR1485_i), EC 2.7.1.45
   H(+) + 2-dehydro-3-deoxy-6-phosphonato-D-gluconate(3-) + ADP <=> ATP + 2-dehydro-3-deoxy-D-gluconate  (intracellular)
   Genes: MetaCyc_GH9O_4476_MONOMER
   KEGG R01541

14. 2-deoxy-D-ribose-5-phosphate acetaldehyde-lyase (D-glyceraldehyde-3-phosphate-forming) (MNXR1794_i), EC 4.1.2.4
   D-glyceraldehyde 3-phosphate + acetaldehyde <=> 2-deoxy-D-ribofuranose 5-phosphate(2-)  (intracellular)
   Genes: SeSA_A4821 or MetaCyc_GH9O_5736_MONOMER
   KEGG R01066

15. R02750 (MNXR34453_i), EC 2.7.1.15
   H(+) + 2-deoxy-D-ribofuranose 5-phosphate(2-) + ADP <=> ATP + Deoxyribose  (intracellular)
   Genes: SeSA_A4003 or SeSA_A4097
   KEGG R02750

16. 2-deoxy-D-ribose 1-phosphate 1,5-phosphomutase (MNXR4396_i), EC 5.4.2.7
   2-deoxy-alpha-D-ribose 1-phosphate(2-) <=> 2-deoxy-D-ribofuranose 5-phosphate(2-)  (intracellular)
   Genes: SeSA_A4823 or MetaCyc_GH9O_5738_MONOMER
   KEGG R02749

17. Sedoheptulose-7-phosphate:D-glyceraldehyde-3-phosphate glycolaldehyde transferase (MNXR56324_i), EC 2.2.1.1
   sedoheptulose 7-phosphate(2-) + D-glyceraldehyde 3-phosphate <=> D-xylulose 5-phosphate(2-) + D-ribose 5-phosphate  (intracellular)
   Genes: SeSA_A2569 or SeSA_A2570 or SeSA_A2707 or SeSA_A3256 or MetaCyc_GH9O_476_MONOMER or MetaCyc_GH9O_3825_MONOMER
   KEGG R01641

18. ATP:D-ribose-5-phosphate diphosphotransferase (MNXR55861_i), EC 2.7.6.1
   H(+) + AMP + 5-phosphoribosyl diphosphate <=> ATP + D-ribose 5-phosphate  (intracellular)
   Genes: SeSA_A1919 or MetaCyc_GH9O_1444_MONOMER
   KEGG R01049

19. D-Ribose 1,5-phosphomutase (MNXR55844_i), EC 5.4.2.2, 5.4.2.7
   alpha-D-ribose 1-phosphate(2-) <=> D-ribose 5-phosphate  (intracellular)
   Genes: SeSA_A4823 or SeSA_A0855 or MetaCyc_GH9O_5738_MONOMER
   KEGG R01057

20. ATP:D-ribose 5-phosphotransferase (MNXR57089_i), EC 2.7.1.15
   H(+) + ADP + D-ribose 5-phosphate <=> ATP + beta-D-ribose  (intracellular)
   Genes: SeSA_A4003 or SeSA_A4097
   KEGG R01051

21. D-ribose-5-phosphate aldose-ketose-isomerase (MNXR55894_i), EC 5.3.1.20, 5.3.1.6
   D-ribulose 5-phosphate(2-) <=> D-ribose 5-phosphate  (intracellular)
   Genes: MetaCyc_GH9O_3808_MONOMER
   KEGG R01056

22. D-Ribulose-5-phosphate 3-epimerase (MNXR4653_i), EC 5.1.3.1
   D-xylulose 5-phosphate(2-) <=> D-ribulose 5-phosphate(2-)  (intracellular)
   Genes: SeSA_A3680 or SeSA_A4296 or MetaCyc_GH9O_4323_MONOMER
   KEGG R01529

23. D-Fructose 6-phosphate:D-glyceraldehyde-3-phosphate glycolaldehyde transferase (MNXR35646_i), EC 2.2.1.1
   D-xylulose 5-phosphate(2-) + D-erythrose 4-phosphate(2-) <=> D-glyceraldehyde 3-phosphate + beta-D-fructofuranose 6-phosphate(2-)  (intracellular)
   Genes: SeSA_A2569 or SeSA_A2570 or SeSA_A2707 or SeSA_A3256 or MetaCyc_GH9O_476_MONOMER or MetaCyc_GH9O_3825_MONOMER
   KEGG R01067, R01830

24. sedoheptulose-7-phosphate:D-glyceraldehyde-3-phosphate glyceronetransferase (MNXR35645_i), EC 2.2.1.2
   D-erythrose 4-phosphate(2-) + beta-D-fructofuranose 6-phosphate(2-) <=> sedoheptulose 7-phosphate(2-) + D-glyceraldehyde 3-phosphate  (intracellular)
   Genes: SeSA_A0007 or SeSA_A2706 or MetaCyc_GH9O_7_MONOMER or MetaCyc_GH9O_477_MONOMER
   KEGG R01827, R08575

25. ATP:D-fructose-6-phosphate 1-phosphotransferase (MNXR39694_i), EC 2.7.1.11
   H(+) + D-fructofuranose 1,6-bisphosphate(4-) + ADP <=> ATP + beta-D-fructofuranose 6-phosphate(2-)  (intracellular)
   Genes: SeSA_A1423 or SeSA_A4279 or SeSA_A4301 or SeSA_A4684 or MetaCyc_GH9O_2011_MONOMER or MetaCyc_GH9O_5024_MONOMER
   KEGG R00756, R04779

26. D-Fructose-1,6-bisphosphate 1-phosphohydrolase (MNXR39683_i), EC 3.1.3.11
   H2O + D-fructofuranose 1,6-bisphosphate(4-) <=> beta-D-fructofuranose 6-phosphate(2-) + phosphate  (intracellular)
   Genes: SeSA_A4301 or SeSA_A4684 or SeSA_A1423 or SeSA_A4279 or MetaCyc_GH9O_5050_MONOMER or MetaCyc_GH9O_5545_MONOMER
   KEGG R00762, R04780

27. alpha-D-Glucose 6-phosphate ketol-isomerase (MNXR35757_i), EC 5.3.1.9
   beta-D-fructofuranose 6-phosphate(2-) <=> alpha-D-glucose 6-phosphate(2-)  (intracellular)
   Genes: SeSA_A4412 or MetaCyc_GH9O_5189_MONOMER
   KEGG R02740

28. ADP:D-fructose-6-phosphate 1-phosphotransferase (MNXR39702_i), EC 2.7.1.146
   H(+) + AMP + D-fructofuranose 1,6-bisphosphate(4-) <=> ADP + beta-D-fructofuranose 6-phosphate(2-)  (intracellular)
   Genes: SeSA_A1423 or SeSA_A4279 or SeSA_A4301 or SeSA_A4684
   KEGG R05805, R09084

29. D-glucose:ubiquinone oxidoreductase (MNXR36337_i), EC 1.1.5.2
   D-glucono-1,5-lactone + Ubiquinol <=> D-glucopyranose + Ubiquinone  (intracellular)
   Genes: SeSA_A0188
   KEGG R06620

30. D-glucose:acceptor 1-oxidoreductase (MNXR56635_i), EC 1.1.99.10, 1.1.99.35
   AH2 + D-glucono-1,5-lactone <=> D-glucopyranose + an oxidized electron acceptor  (intracellular)
   Genes: SeSA_A0188 or MetaCyc_GH9O_207_MONOMER
   KEGG R00305

31. ATP:(R)-glycerate 2-phosphotransferase (MNXR2757_i), EC 2.7.1.165, 2.7.1.31
   H(+) + 2-phospho-D-glycerate + ADP <=> D-glycerate + ATP  (intracellular)
   Genes: MetaCyc_GH9O_4043_MONOMER
   KEGG R08572

Genes: SeSA_A3241, MetaCyc_GH9O_692_MONOMER, MetaCyc_GH9O_880_MONOMER, MetaCyc_GH9O_3619_MONOMER, MetaCyc_GH9O_3816_MONOMER, MetaCyc_GH9O_4688_MONOMER, MetaCyc_GH9O_4971_MONOMER, MetaCyc_GH9O_5042_MONOMER, SeSA_A1423, SeSA_A4279, SeSA_A4301, SeSA_A4684, MetaCyc_GH9O_2011_MONOMER, MetaCyc_GH9O_5024_MONOMER, MetaCyc_GH9O_5050_MONOMER, MetaCyc_GH9O_5545_MONOMER, SeSA_A4412, MetaCyc_GH9O_5189_MONOMER, SeSA_A1383, SeSA_A2038, MetaCyc_GH9O_1283_MONOMER, SeSA_A4003, SeSA_A4097, SeSA_A4823, MetaCyc_GH9O_5738_MONOMER, SeSA_A4821, MetaCyc_GH9O_5736_MONOMER, SeSA_A1919, MetaCyc_GH9O_1444_MONOMER, SeSA_A0855, SeSA_A2569, SeSA_A2570, SeSA_A2707, SeSA_A3256, MetaCyc_GH9O_476_MONOMER, MetaCyc_GH9O_3825_MONOMER, SeSA_A3680, SeSA_A4296, MetaCyc_GH9O_4323_MONOMER, SeSA_A2309, MetaCyc_GH9O_949_MONOMER, SeSA_A0935, MetaCyc_GH9O_2732_MONOMER, SeSA_A2040, MetaCyc_GH9O_1280_MONOMER, SeSA_A2039, MetaCyc_GH9O_1282_MONOMER, SeSA_A3731, SeSA_A4740, MetaCyc_GH9O_4387_MONOMER, MetaCyc_GH9O_5632_MONOMER, SeSA_A0188, SeSA_A0007, SeSA_A2706, MetaCyc_GH9O_7_MONOMER, MetaCyc_GH9O_477_MONOMER, SeSA_A3841, MetaCyc_GH9O_4520_MONOMER, MetaCyc_GH9O_207_MONOMER, MetaCyc_GH9O_4043_MONOMER, MetaCyc_GH9O_4476_MONOMER, MetaCyc_GH9O_3808_MONOMER